Generated from BioCyc Pathway/Genome Database (SystemsBioinformatics/pub-data): dTDP-L-rhamnose biosynthesis
Organism: Lactiplantibacillus plantarum WCFS1
4 reactions and 4 genes.

1. dTTP:alpha-D-glucose-1-phosphate thymidylyltransferase (DTDPGLUCOSEPP-RXN), EC 2.7.7.24
   alpha-D-glucopyranose 1-phosphate + dTTP + H+ → dTDP-alpha-D-glucose + diphosphate  (CCO-CYTOSOL)
   Genes: lp_1186
   Note: BIOCYC: DTDPGLUCOSEPP-RXN

2. dTDPglucose 4,6-hydro-lyase (DTDPGLUCDEHYDRAT-RXN), EC 4.2.1.46
   dTDP-alpha-D-glucose → dTDP-4-dehydro-6-deoxy-alpha-D-glucopyranose + H2O  (CCO-CYTOSOL)
   Genes: lp_1189
   Note: BIOCYC: DTDPGLUCDEHYDRAT-RXN

3. dTDP-4-dehydro-6-deoxy-D-glucose 3,5-epimerase (DTDPDEHYDRHAMEPIM-RXN), EC 5.1.3.13
   dTDP-4-dehydro-6-deoxy-alpha-D-glucopyranose → dTDP-4-dehydro-beta-L-rhamnose  (CCO-CYTOSOL)
   Genes: lp_1188
   Note: BIOCYC: DTDPDEHYDRHAMEPIM-RXN

4. dTDP-6-deoxy-L-mannose:NADP+ 4-oxidoreductase (DTDPDEHYRHAMREDUCT-RXN), EC 1.1.1.133
   dTDP-4-dehydro-beta-L-rhamnose + NADPH + H+ → dTDP-beta-L-rhamnose + NADP+  (CCO-CYTOSOL)
   Genes: lp_1190
   Note: BIOCYC: DTDPDEHYRHAMREDUCT-RXN